Ec_iAF1260 (SophiaSantos/biomass_pertubation): Inorganic Ion Transport and Metabolism
Organism: Escherichia coli str. K-12 substr. MG1655
105 reactions and 74 genes.

1. iron transport from ferric dicitrate via ABC system periplasm
   ATP [cytosol] + H2O [cytosol] + Fe III dicitrate [periplasm] => ADP [cytosol] + H [cytosol] + Phosphate [cytosol] + Fe3 [cytosol] + 2 Citrate [cytosol]
   Genes: ((fecB [b4290] and fecC [b4289]) and fecD [b4288]) and fecE [b4287]

2. sulfate transport via ABC system periplasm
   ATP [cytosol] + H2O [cytosol] + Sulfate [periplasm] => ADP [cytosol] + H [cytosol] + Sulfate [cytosol] + Phosphate [cytosol]
   Genes: ((((cysA [b2422] and cysU [b2424]) and cysW [b2423]) and sbp [b3917]) or ((modA [b0763] and modB [b0764]) and modC [b0765])) or (((cysA [b2422] and cysP [b2425]) and cysU [b2424]) and cysW [b2423])

3. tungstate transport via ABC system periplasm
   ATP [cytosol] + tungstate [periplasm] + H2O [cytosol] => ADP [cytosol] + H [cytosol] + tungstate [cytosol] + Phosphate [cytosol]
   Genes: (modA [b0763] and modB [b0764]) and modC [b0765]

4. cobalt transport in via permease no H
   Co2 [periplasm] => Co2 [cytosol]
   Genes: zupT [b3040] or corA [b3816]

5. sodium proton antiporter HNA is 2 periplasm
   Sodium [cytosol] + 2 H [periplasm] => 2 H [cytosol] + Sodium [periplasm]
   Genes: nhaA [b0019]

6. cobalt Co2 transport out via proton antiport periplasm
   Co2 [cytosol] + H [periplasm] => H [cytosol] + Co2 [periplasm]
   Genes: fieF [b3915] or zitB [b0752]

7. ferroxamine transport via ABC system periplasm
   ATP [cytosol] + H2O [cytosol] + ferroxamine [periplasm] => ADP [cytosol] + H [cytosol] + ferroxamine [cytosol] + Phosphate [cytosol]
   Genes: (fhuB [b0153] and fhuC [b0151]) and fhuD [b0152]

8. ferroxamine reductase
   2 ferroxamine + FADH2 => 2 H + 2 ferroxamine minus Fe 3 + FAD + 2 Fe2  (cytosol)

9. iron Fe2 transport out via proton antiport periplasm
   Fe2 [cytosol] + H [periplasm] => H [cytosol] + Fe2 [periplasm]
   Genes: fieF [b3915]

10. iron II transport in via proton symport periplasm
   Fe2 [periplasm] + H [periplasm] => H [cytosol] + Fe2 [cytosol]
   Genes: mntH [b2392]

11. iron II transport via ABC system periplasm
   ATP [cytosol] + Fe2 [periplasm] + H2O [cytosol] => ADP [cytosol] + H [cytosol] + Fe2 [cytosol] + Phosphate [cytosol]
   Genes: feoB [b3409]

12. ferroxidase, EC 1.16.3.1
   4 Fe2 + O2 + 4 H => 4 Fe3 + 2 H2O  (periplasm)
   Genes: cueO [b0123]

13. iron III transport via ABC system periplasm to cytoplasm
   ATP [cytosol] + Fe3 [periplasm] + H2O [cytosol] => ADP [cytosol] + H [cytosol] + Phosphate [cytosol] + Fe3 [cytosol]

14. iron 2 transport in via permease no H
   Fe2 [periplasm] => Fe2 [cytosol]
   Genes: zupT [b3040]

15. ferroxamine minus Fe3 secretion to periplasm
   ferroxamine minus Fe 3 [cytosol] + H [periplasm] => H [cytosol] + ferroxamine minus Fe 3 [periplasm]

16. ferroxamine minus Fe3 secretion to extracellular
   ferroxamine minus Fe 3 [periplasm] + H [periplasm] => H [cytosol] + ferroxamine minus Fe 3 [extra_organism]

17. ferroxamine Fe3 loading reaction spontaneous
   Fe3 + ferroxamine minus Fe 3 => ferroxamine  (extra_organism)
   Genes: none (spontaneous)

18. ferroxamine reductase
   2 ferroxamine + Reduced FMN => 2 H + 2 ferroxamine minus Fe 3 + 2 Fe2 + FMN  (cytosol)

19. ferroxamine reductase
   2 ferroxamine + Reduced riboflavin => 2 H + 2 ferroxamine minus Fe 3 + 2 Fe2 + Riboflavin  (cytosol)

20. SO2 transport via diffusion periplasm
   sulfur dioxide [periplasm] <=> sulfur dioxide [cytosol]
   Genes: none (spontaneous)

21. Mercury Hg2 ABC transporter periplasm
   Hg2 [cytosol] + ATP [cytosol] + H2O [cytosol] => ADP [cytosol] + H [cytosol] + Phosphate [cytosol] + Hg2 [periplasm]
   Genes: zntA [b3469]

22. ferric 2 3 dihydroxybenzoylserine transport via ABC system periplasm
   ATP [cytosol] + H2O [cytosol] + ferric 2 3 dihydroxybenzoylserine [periplasm] => ADP [cytosol] + H [cytosol] + ferric 2 3 dihydroxybenzoylserine [cytosol] + Phosphate [cytosol]
   Genes: ((fepB [b0592] and fepC [b0588]) and fepD [b0590]) and fepG [b0589]

23. release of Fe III from ferric 2 3 dihydroxybenzoylserine
   ferric 2 3 dihydroxybenzoylserine => 2 3 dihydroxybenzoylserine + Fe3  (cytosol)

24. calcium Ca2 transport out via proton antiport periplasm
   Calcium [cytosol] + H [periplasm] => H [cytosol] + Calcium [periplasm]
   Genes: chaA [b1216]

25. calcium sodium antiporter 11
   Calcium [cytosol] + Sodium [periplasm] <=> Sodium [cytosol] + Calcium [periplasm]
   Genes: yrbG [b3196]

26. thiosulfate transport via ABC system periplasm
   ATP [cytosol] + H2O [cytosol] + Thiosulfate [periplasm] => ADP [cytosol] + H [cytosol] + Phosphate [cytosol] + Thiosulfate [cytosol]
   Genes: (((cysA [b2422] and cysP [b2425]) and cysU [b2424]) and cysW [b2423]) or (((cysA [b2422] and cysU [b2424]) and cysW [b2423]) and sbp [b3917])

27. phosphate reversible transport via symport periplasm
   Phosphate [periplasm] + H [periplasm] <=> H [cytosol] + Phosphate [cytosol]
   Genes: pitB [b2987] or pitA [b3493]

28. magnesium Mg2 transport inout via proton antiport periplasm
   2 H [cytosol] + magnesium [periplasm] <=> magnesium [cytosol] + 2 H [periplasm]

29. Magnesium Mg2 ABC transporter ubtake periplasm
   ATP [cytosol] + H2O [cytosol] + magnesium [periplasm] => magnesium [cytosol] + ADP [cytosol] + H [cytosol] + Phosphate [cytosol]
   Genes: mgtA [b4242]

30. enterochelin transport secretion periplasm
   Enterochelin [periplasm] + H [periplasm] => H [cytosol] + Enterochelin [extra_organism]

31. enterobactin Fe III binding spontaneous
   Enterochelin + Fe3 => Fe enterobactin  (extra_organism)
   Genes: none (spontaneous)

32. sodium proton antiporter HNA is 15 periplasm
   2 Sodium [cytosol] + 3 H [periplasm] => 3 H [cytosol] + 2 Sodium [periplasm]
   Genes: nhaB [b1186]

33. phosphate transport via ABC system uptake periplasm
   ATP [cytosol] + Phosphate [periplasm] + H2O [cytosol] => ADP [cytosol] + H [cytosol] + 2 Phosphate [cytosol]
   Genes: ((pstA [b3726] and pstB [b3725]) and pstC [b3727]) and pstS [b3728]

34. FMNH2 dependent monooxygenase, EC 1.14.14.5
   Isethionic acid + O2 + Reduced FMN => H + Glycolaldehyde + Sulfite + H2O + FMN  (cytosol)
   Genes: ssuD [b0935]

35. aerobactin Fe loading reaction spontaneous
   Fe3 + aerobactin minus Fe3 => Aerobactin  (extra_organism)
   Genes: none (spontaneous)

36. o2 transport via diffusion periplasm
   O2 [periplasm] <=> O2 [cytosol]
   Genes: none (spontaneous)

37. Hydrogen sulfide oxidation
   Hydrogen sulfide + 2 O2 => 2 H + Sulfate  (cytosol)

38. FMNH2 dependent monooxygenase ethanesulfonate
   ethanesulfonate + O2 + Reduced FMN => H + Acetaldehyde + Sulfite + H2O + FMN  (cytosol)
   Genes: ssuD [b0935]

39. FMNH2 dependent monooxygenase butanesulfonate, EC 1.14.14.5
   O2 + Reduced FMN + butanesulfonate => H + Sulfite + Butanal + H2O + FMN  (cytosol)
   Genes: ssuD [b0935]

40. FMNH2 dependent monooxygenase methanesulfonate, EC 1.14.14.34, 1.14.14.5, 1.14.14.
   O2 + methanesulfonate + Reduced FMN => H + Sulfite + Formaldehyde + H2O + FMN  (cytosol)
   Genes: ssuD [b0935]

41. FMNH2 dependent monooxygenase sulfoacetate
   O2 + sulfoacetate + Reduced FMN => H + Sulfite + H2O + FMN + Glyoxylate  (cytosol)
   Genes: ssuD [b0935]

42. molybdate transport via ABC system periplasm
   ATP [cytosol] + Molybdate [periplasm] + H2O [cytosol] => ADP [cytosol] + H [cytosol] + Phosphate [cytosol] + Molybdate [cytosol]
   Genes: ((((cysA [b2422] and cysP [b2425]) and cysU [b2424]) and cysW [b2423]) or ((modA [b0763] and modB [b0764]) and modC [b0765])) or (((cysA [b2422] and cysU [b2424]) and cysW [b2423]) and sbp [b3917])

43. sodium transport out via proton antiport cytoplasm to periplasm
   Sodium [cytosol] + H [periplasm] => H [cytosol] + Sodium [periplasm]
   Genes: mdfA [b0842] or chaA [b1216]

44. ferric dicitrate transport via ABC system periplasm
   ATP [cytosol] + Fe III hydroxamate [periplasm] + H2O [cytosol] => ADP [cytosol] + H [cytosol] + Phosphate [cytosol] + Fe III hydroxamate [cytosol]
   Genes: (fhuB [b0153] and fhuC [b0151]) and fhuD [b0152]

45. Fe III hydroxamate reductase
   2 Fe III hydroxamate + Reduced FMN => 2 H + 2 Fe2 + 2 Fe III hydoxamate unloaded + FMN  (cytosol)

46. Fe III hydroxamate unloaded secretion
   Fe III hydoxamate unloaded [cytosol] + H [periplasm] => H [cytosol] + Fe III hydoxamate unloaded [periplasm]

47. Fe III hydroxamate unloaded secretion extracellular
   H [periplasm] + Fe III hydoxamate unloaded [periplasm] => H [cytosol] + Fe III hydoxamate unloaded [extra_organism]

48. Fe III hydroxamate Fe loading reaction spontaneaous
   Fe3 + Fe III hydoxamate unloaded => Fe III hydroxamate  (extra_organism)
   Genes: none (spontaneous)

49. Fe III hydroxamate reductase
   Reduced riboflavin + 2 Fe III hydroxamate => 2 H + 2 Fe2 + Riboflavin + 2 Fe III hydoxamate unloaded  (cytosol)

50. Fe III hydroxamate reductase
   FADH2 + 2 Fe III hydroxamate => 2 H + FAD + 2 Fe2 + 2 Fe III hydoxamate unloaded  (cytosol)

51. ferrichrome transport via ABC system periplasm
   ATP [cytosol] + Ferrichrome [periplasm] + H2O [cytosol] => ADP [cytosol] + H [cytosol] + Ferrichrome [cytosol] + Phosphate [cytosol]
   Genes: (fhuB [b0153] and fhuC [b0151]) and fhuD [b0152]

52. Ferrichrome reductase
   Reduced riboflavin + 2 Ferrichrome => 2 Ferrichrome minus Fe III + 2 H + 2 Fe2 + Riboflavin  (cytosol)

53. ferrichrome minus Fe secretion to periplasm
   Ferrichrome minus Fe III [cytosol] + H [periplasm] => H [cytosol] + Ferrichrome minus Fe III [periplasm]

54. ferrichrome minus Fe secretion to extracellular
   Ferrichrome minus Fe III [periplasm] + H [periplasm] => H [cytosol] + Ferrichrome minus Fe III [extra_organism]

55. ferrichrome Fe III loading reaction spontaneous
   Fe3 + Ferrichrome minus Fe III => Ferrichrome  (extra_organism)
   Genes: none (spontaneous)

56. Ferrichrome reductase
   2 Ferrichrome + Reduced FMN => 2 Ferrichrome minus Fe III + 2 H + 2 Fe2 + FMN  (cytosol)

57. Ferrichrome reductase
   2 Ferrichrome + FADH2 => 2 Ferrichrome minus Fe III + 2 H + FAD + 2 Fe2  (cytosol)

58. Cyanide sulfurtransferase periplasmic, EC 2.8.1.1
   Hydrogen cyanide CHN + Thiosulfate => Thiocyanate CNS + Sulfite + H  (periplasm)
   Genes: pspE [b1308]

59. Cobalt Co2 ABC transporter periplasm
   ATP [cytosol] + Co2 [cytosol] + H2O [cytosol] => ADP [cytosol] + H [cytosol] + Phosphate [cytosol] + Co2 [periplasm]
   Genes: zntA [b3469]

60. Copper Cu 1 ABC transporter periplasm
   Cu [cytosol] + ATP [cytosol] + H2O [cytosol] => ADP [cytosol] + H [cytosol] + Phosphate [cytosol] + Cu [periplasm]
   Genes: copA [b0484]

61. Cuprous Oxidase Cu1, EC 1.16.3
   O2 + 4 H + 4 Cu => 4 Cu2 + 2 H2O  (periplasm)
   Genes: cueO [b0123]

62. copper transport in via permease no H
   Cu2 [periplasm] => Cu2 [cytosol]
   Genes: zupT [b3040]

63. Copper Cu2 ABC transporter periplasm
   Cu2 [cytosol] + ATP [cytosol] + H2O [cytosol] => ADP [cytosol] + H [cytosol] + Phosphate [cytosol] + Cu2 [periplasm]
   Genes: zntA [b3469]

64. magnesium 2 transport in via diffusion
   magnesium [periplasm] => magnesium [cytosol]
   Genes: corA [b3816]

65. chloride transport out via proton antiport 21 periplasm
   H [cytosol] + 2 Chloride [periplasm] => 2 Chloride [cytosol] + H [periplasm]
   Genes: clcA [b0155] or clcB [b1592]

66. coprogen Fe III reductase
   2 coprogen + Reduced FMN => 2 H + 2 Fe2 + 2 coprogen unloaded no Fe III + FMN  (cytosol)

67. coprogen unloaded secretion
   H [periplasm] + coprogen unloaded no Fe III [cytosol] => H [cytosol] + coprogen unloaded no Fe III [periplasm]

68. coprogen unloaded secretion extracellular
   coprogen unloaded no Fe III [periplasm] + H [periplasm] => H [cytosol] + coprogen unloaded no Fe III [extra_organism]

69. coprogen Fe loading reaction spontaneaous
   coprogen unloaded no Fe III + Fe3 => coprogen  (extra_organism)
   Genes: none (spontaneous)

70. coprogen Fe III reductase
   2 coprogen + FADH2 => 2 H + FAD + 2 Fe2 + 2 coprogen unloaded no Fe III  (cytosol)

71. coprogen Fe III reductase
   2 coprogen + Reduced riboflavin => 2 H + 2 Fe2 + Riboflavin + 2 coprogen unloaded no Fe III  (cytosol)

72. nitrious oxide transport diffusion
   Nitrous oxide [periplasm] <=> Nitrous oxide [cytosol]
   Genes: none (spontaneous)

73. NO transport diffusion
   Nitric oxide NO [periplasm] <=> Nitric oxide NO [cytosol]
   Genes: none (spontaneous)

74. aerobactin reductase
   2 Aerobactin + FADH2 => 2 H + FAD + 2 Fe2 + 2 aerobactin minus Fe3  (cytosol)

75. aerobactin secretion to periplasm
   aerobactin minus Fe3 [cytosol] + H [periplasm] => H [cytosol] + aerobactin minus Fe3 [periplasm]

76. aerobactin reductase
   2 Aerobactin + Reduced riboflavin => 2 H + 2 Fe2 + Riboflavin + 2 aerobactin minus Fe3  (cytosol)

77. aerobactin reductase
   2 Aerobactin + Reduced FMN => 2 H + 2 Fe2 + 2 aerobactin minus Fe3 + FMN  (cytosol)

78. ammonia reversible transport periplasm
   Ammonium [periplasm] <=> Ammonium [cytosol]
   Genes: amtB [b0451] (can also be spontaneous)

79. Fe enterobactin transport via ABC system periplasm
   ATP [cytosol] + H2O [cytosol] + Fe enterobactin [periplasm] => ADP [cytosol] + H [cytosol] + Phosphate [cytosol] + Fe enterobactin [cytosol]
   Genes: ((fepB [b0592] and fepC [b0588]) and fepD [b0590]) and fepG [b0589]

80. Fe enterobactin reduction Fe III unloading
   FADH2 + 2 Fe enterobactin => 2 H + 2 Enterochelin + FAD + 2 Fe2  (cytosol)

81. Enterochelin Esterase, EC 3.1.1
   Enterochelin + 3 H2O => 3 2 3 dihydroxybenzoylserine + 3 H  (cytosol)
   Genes: fes [b0585]

82. Fe enterobactin reduction Fe III unloading
   Reduced riboflavin + 2 Fe enterobactin => 2 H + 2 Enterochelin + 2 Fe2 + Riboflavin  (cytosol)

83. Fe enterobactin reduction Fe III unloading
   2 Fe enterobactin + Reduced FMN => 2 H + 2 Enterochelin + 2 Fe2 + FMN  (cytosol)

84. Enterochelin Esterase Fe containing
   3 H2O + Fe enterobactin => 3 2 3 dihydroxybenzoylserine + 3 H + Fe3  (cytosol)
   Genes: fes [b0585]

85. mercury Hg2 transport out via proton antiport periplasm
   Hg2 [cytosol] + H [periplasm] => H [cytosol] + Hg2 [periplasm]
   Genes: fieF [b3915]

86. arsenate reductase, EC 1.20.4.1
   2 Reduced glutathione + arsenate => arsenite + Oxidized glutathione + H2O  (cytosol)
   Genes: arsC [b3503] and grxB [b1064]

87. silver transport out via proton antiport
   H [extra_organism] + silver [cytosol] => H [cytosol] + silver [extra_organism]
   Genes: ((cusC [b0572] and cusF [b0573]) and cusB [b0574]) and cusA [b0575]

88. nickle Ni2 transport out via proton antiport periplasm
   nickel [cytosol] + H [periplasm] => H [cytosol] + nickel [periplasm]
   Genes: fieF [b3915] or zitB [b0752]

89. nickel transport via ABC system uptake periplasm
   ATP [cytosol] + nickel [periplasm] + H2O [cytosol] => ADP [cytosol] + H [cytosol] + Phosphate [cytosol] + nickel [cytosol]
   Genes: mgtA [b4242] or ((((nikA [b3476] and nikB [b3477]) and nikC [b3478]) and nikD [b3479]) and nikE [b3480])

90. Nickle Ni2 ABC transporter periplasm
   ATP [cytosol] + H2O [cytosol] + nickel [cytosol] => ADP [cytosol] + H [cytosol] + nickel [periplasm] + Phosphate [cytosol]
   Genes: zntA [b3469]

91. nickel 2 transport in via permease no H
   nickel [periplasm] => nickel [cytosol]
   Genes: corA [b3816]

92. Potassium ABC transporter periplasm
   ATP [cytosol] + potassium [periplasm] + H2O [cytosol] => ADP [cytosol] + H [cytosol] + potassium [cytosol] + Phosphate [cytosol]
   Genes: (kdpA [b0698] and kdpB [b0697]) and kdpC [b0696]

93. potassium transport out via proton antiport periplasm
   potassium [cytosol] + H [periplasm] => H [cytosol] + potassium [periplasm]
   Genes: ((kefB [b3350] or kefC [b0047]) or chaA [b1216]) or mdfA [b0842]

94. potassium transport in via proton symport periplasm
   potassium [periplasm] + H [periplasm] => H [cytosol] + potassium [cytosol]
   Genes: ((kch [b1250] or ((sapD [b1291] and trkA [b3290]) and trkG [b1363])) or kup [b3747]) or ((sapD [b1291] and trkA [b3290]) and trkH [b3849])

95. cadmium Cd2 transport out via proton antiport periplasm
   Cadmium [cytosol] + H [periplasm] => H [cytosol] + Cadmium [periplasm]
   Genes: zitB [b0752] or fieF [b3915]

96. cadmium 2 transport in via permease no H
   Cadmium [periplasm] => Cadmium [cytosol]
   Genes: zupT [b3040]

97. Cadmium Cd2 ABC transporter periplasm
   ATP [cytosol] + Cadmium [cytosol] + H2O [cytosol] => ADP [cytosol] + H [cytosol] + Cadmium [periplasm] + Phosphate [cytosol]
   Genes: zntA [b3469]

98. nitrate transport in via nitrite antiport periplasm
   Nitrite [cytosol] + Nitrate [periplasm] => Nitrite [periplasm] + Nitrate [cytosol]
   Genes: narK [b1223] or narU [b1469]

99. nitrite transport in via proton symport reversible periplasm
   Nitrite [periplasm] + H [periplasm] <=> H [cytosol] + Nitrite [cytosol]
   Genes: narK [b1223] or nirC [b3367]

100. Zinc Zn2 ABC transporter periplasm
   ATP [cytosol] + H2O [cytosol] + Zinc [cytosol] => ADP [cytosol] + Zinc [periplasm] + H [cytosol] + Phosphate [cytosol]
   Genes: zntA [b3469]

101. zinc transport in via permease no H
   Zinc [periplasm] => Zinc [cytosol]
   Genes: zupT [b3040]

102. zinc Zn2 transport out via proton antiport periplasm
   Zinc [cytosol] + H [periplasm] => Zinc [periplasm] + H [cytosol]
   Genes: zitB [b0752] or fieF [b3915]

103. zinc Zn2 transport via ABC system periplasm
   Zinc [periplasm] + ATP [cytosol] + H2O [cytosol] => ADP [cytosol] + H [cytosol] + Phosphate [cytosol] + Zinc [cytosol]
   Genes: (znuA [b1857] and znuB [b1859]) and znuC [b1858]

104. manganese transport in via permease no H
   Mn2 [periplasm] => Mn2 [cytosol]
   Genes: zupT [b3040]

105. manganese Mn2 transport out via proton antiport periplasm
   Mn2 [cytosol] + H [periplasm] => H [cytosol] + Mn2 [periplasm]
   Genes: fieF [b3915] or zitB [b0752]